A KEGG organism pathway
Organism: Lacrimispora xylanolytica (Prokaryotes > Bacteria > Clostridia > Lacrimispora)
Derived from the reference map by orthology, which does not show that the pathway is active here.

[Reaction sequence 1]
1) alpha-D-Glucose => alpha-D-Glucose 6-phosphate. ATP + alpha-D-Glucose <=> ADP + alpha-D-Glucose 6-phosphate (R01786, EC 2.7.1.2). Catalysed by glucokinase: OW255_20460.
2) alpha-D-Glucose 6-phosphate <=> D-Fructose 6-phosphate (R13199, EC 5.3.1.9). Catalysed by glucose-6-phosphate isomerase: OW255_20500.
3) D-Fructose 6-phosphate => D-Fructose 1,6-bisphosphate. ATP + D-Fructose 6-phosphate <=> ADP + D-Fructose 1,6-bisphosphate (R00756, EC 2.7.1.11). Catalysed by 6-phosphofructokinase 1: pfkA (OW255_14800); ATP-dependent phosphofructokinase / diphosphate-dependent phosphofructokinase: OW255_09390, OW255_20050.
4) D-Fructose 1,6-bisphosphate <=> Glycerone phosphate + D-Glyceraldehyde 3-phosphate (R01068, EC 4.1.2.13). Catalysed by fructose-bisphosphate aldolase, class II: OW255_01940, OW255_11470, fba (OW255_18470).
5) Glycerone phosphate <=> D-Glyceraldehyde 3-phosphate. D-Glyceraldehyde 3-phosphate <=> Glycerone phosphate (R01015, EC 5.3.1.1). Catalysed by triosephosphate isomerase (TIM): tpiA (OW255_04730).
6) D-Glyceraldehyde 3-phosphate <=> 3-Phospho-D-glyceroyl phosphate. D-Glyceraldehyde 3-phosphate + Orthophosphate + NAD+ <=> 3-Phospho-D-glyceroyl phosphate + NADH + H+ (R01061, EC 1.2.1.12). Catalysed by glyceraldehyde 3-phosphate dehydrogenase (phosphorylating): gap (OW255_04720).
7) 3-Phospho-D-glyceroyl phosphate <=> 3-Phospho-D-glycerate. ATP + 3-Phospho-D-glycerate <=> ADP + 3-Phospho-D-glyceroyl phosphate (R01512, EC 2.7.2.3). Catalysed by phosphoglycerate kinase: OW255_04725.
8) 3-Phospho-D-glycerate <=> 2-Phospho-D-glycerate. 2-Phospho-D-glycerate <=> 3-Phospho-D-glycerate (R01518, EC 5.4.2.12). Catalysed by 2,3-bisphosphoglycerate-independent phosphoglycerate mutase: gpmI (OW255_04735).
9) 2-Phospho-D-glycerate <=> Phosphoenolpyruvate. 2-Phospho-D-glycerate <=> Phosphoenolpyruvate + H2O (R00658, EC 4.2.1.11). Catalysed by enolase 1/2/3: eno (OW255_08740), eno (OW255_09800).
10) Phosphoenolpyruvate => Pyruvate. ATP + Pyruvate <=> ADP + Phosphoenolpyruvate (R00200, EC 2.7.1.40). Catalysed by pyruvate kinase: pyk (OW255_03670).

[Reaction sequence 2]
1) D-Fructose 6-phosphate + D-Glyceraldehyde 3-phosphate <=> D-Erythrose 4-phosphate + D-Xylulose 5-phosphate (R01067, EC 2.2.1.1). Catalysed by transketolase: OW255_05090, OW255_05095, OW255_19235, OW255_19240, tkt (OW255_20465).
2) D-Erythrose 4-phosphate + D-Fructose 6-phosphate <=> Sedoheptulose 7-phosphate + D-Glyceraldehyde 3-phosphate. Sedoheptulose 7-phosphate + D-Glyceraldehyde 3-phosphate <=> D-Erythrose 4-phosphate + D-Fructose 6-phosphate (R08575, EC 2.2.1.2). Catalysed by transaldolase: fsa (OW255_03705), fsa (OW255_05110), fsa (OW255_13975).
3) Sedoheptulose 7-phosphate + D-Glyceraldehyde 3-phosphate <=> D-Ribose 5-phosphate + D-Xylulose 5-phosphate (R01641, EC 2.2.1.1). Catalysed by transketolase: OW255_05090, OW255_05095, OW255_19235, OW255_19240, tkt.
4) D-Xylulose 5-phosphate <=> D-Ribulose 5-phosphate. D-Ribulose 5-phosphate <=> D-Xylulose 5-phosphate (R01529, EC 5.1.3.1). Catalysed by ribulose-phosphate 3-epimerase: rpe (OW255_10375).
5) D-Ribulose 5-phosphate <=> D-Ribose 5-phosphate. D-Ribose 5-phosphate <=> D-Ribulose 5-phosphate (R01056, EC 5.3.1.6). Catalysed by ribose 5-phosphate isomerase B: rpiB (OW255_02880).

[Reaction sequence 3]
1) Oxaloacetate + Acetyl-CoA <=> Citrate. Citrate + CoA <=> Acetyl-CoA + H2O + Oxaloacetate (R00351, EC 2.3.3.1). Catalysed by citrate synthase: OW255_10300.
2) Citrate => Isocitrate. Citrate <=> cis-Aconitate + H2O (R01325, EC 4.2.1.3). Catalysed by aconitate hydratase: OW255_05640, OW255_10295, OW255_15405, OW255_17800. Then: Isocitrate <=> cis-Aconitate + H2O (R01900, EC 4.2.1.3). Catalysed by aconitate hydratase: OW255_05640, OW255_10295, OW255_15405, OW255_17800. Alternatively: Citrate <=> Isocitrate (R01324, EC 4.2.1.3). Catalysed by aconitate hydratase: OW255_05640, OW255_10295, OW255_15405, OW255_17800.
3) Isocitrate => 2-Oxoglutarate. Isocitrate + NADP+ <=> Oxalosuccinate + NADPH + H+ (R01899, EC 1.1.1.42). Catalysed by isocitrate dehydrogenase: OW255_17050. Then: Oxalosuccinate <=> 2-Oxoglutarate + CO2 (R00268, EC 1.1.1.42). Catalysed by isocitrate dehydrogenase: OW255_17050. Alternatively: Isocitrate + NADP+ <=> 2-Oxoglutarate + CO2 + NADPH + H+ (R00267, EC 1.1.1.42). Catalysed by isocitrate dehydrogenase: OW255_17050.

[Reaction sequence 4]
1) L-Serine => O-Acetyl-L-serine. L-Serine + Acetyl-CoA <=> O-Acetyl-L-serine + CoA (R00586, EC 2.3.1.30). Catalysed by serine O-acetyltransferase: cysE (OW255_18870).
2) O-Acetyl-L-serine + Hydrogen sulfide => L-Cysteine. O-Acetyl-L-serine + Hydrogen sulfide <=> L-Cysteine + Acetate (R00897, EC 2.5.1.47). Catalysed by cysteine synthase: cysK (OW255_06160), cysK (OW255_08295), cysK (OW255_09715), OW255_09875.

[Reaction sequence 5]
1) Acetyl-CoA <=> Acetyl phosphate. Acetyl-CoA + Orthophosphate <=> CoA + Acetyl phosphate (R00230, EC 2.3.1.8). Catalysed by phosphate acetyltransferase: pta (OW255_00025); putative phosphotransacetylase: OW255_01225, OW255_11565.
2) Acetyl phosphate <=> Acetate. ATP + Acetate <=> ADP + Acetyl phosphate (R00315, EC 2.7.2.1). Catalysed by acetate kinase: OW255_01155, OW255_11560.

[Reaction sequence 6 (genes listed for only part of it)]
1) CO2 <=> CO. CO + H2O + 2 Oxidized ferredoxin <=> CO2 + 2 Reduced ferredoxin + 2 H+ (R07157, EC 1.2.7.4). Catalysed by anaerobic carbon-monoxide dehydrogenase iron sulfur subunit: OW255_01075; anaerobic carbon-monoxide dehydrogenase catalytic subunit: cooS (OW255_01080), cooS (OW255_13590).
2) From the substrate of step 1: CO2 => Formate. Reaction R00134 or R12754. No gene is listed for this step.
3) Formate + Tetrahydrofolate => 10-Formyltetrahydrofolate. Tetrahydrofolate + Formate + ATP <=> ADP + Orthophosphate + 10-Formyltetrahydrofolate (R00943, EC 6.3.4.3). Catalysed by formate--tetrahydrofolate ligase: OW255_10315.
4) 10-Formyltetrahydrofolate => 5,10-Methenyltetrahydrofolate. 5,10-Methenyltetrahydrofolate + H2O <=> 10-Formyltetrahydrofolate + H+ (R01655, EC 3.5.4.9). Catalysed by methylenetetrahydrofolate dehydrogenase (NADP+) / methenyltetrahydrofolate cyclohydrolase: OW255_16445; methenyltetrahydrofolate cyclohydrolase: OW255_16450.
5) 5,10-Methenyltetrahydrofolate => 5,10-Methylenetetrahydrofolate. 5,10-Methylenetetrahydrofolate + NADP+ <=> 5,10-Methenyltetrahydrofolate + NADPH (R01220, EC 1.5.1.5). Catalysed by methylenetetrahydrofolate dehydrogenase (NADP+) / methenyltetrahydrofolate cyclohydrolase: OW255_16445.
6) 5,10-Methylenetetrahydrofolate => 5-Methyltetrahydrofolate. 5-Methyltetrahydrofolate + NAD+ <=> 5,10-Methylenetetrahydrofolate + NADH + H+ (R07168, EC 1.5.1.54). Catalysed by methylenetetrahydrofolate reductase (NADH): metF (OW255_08710).
7) CO + 5-Methyltetrahydrofolate => Tetrahydrofolate + Acetyl-CoA. Reaction R02289 then R08433 or R10243. No gene is listed for this step.

[Reaction sequence 7 (genes listed for only part of it)]
1) D-Gluconic acid => 2-Dehydro-3-deoxy-D-gluconate. Reaction R01538. No gene is listed for this step.
2) 2-Dehydro-3-deoxy-D-gluconate => 2-Dehydro-3-deoxy-6-phospho-D-gluconate. ATP + 2-Dehydro-3-deoxy-D-gluconate <=> ADP + 2-Dehydro-3-deoxy-6-phospho-D-gluconate (R01541, EC 2.7.1.45). Catalysed by 2-dehydro-3-deoxygluconokinase: OW255_12535, OW255_12540.
3) 2-Dehydro-3-deoxy-6-phospho-D-gluconate <=> D-Glyceraldehyde 3-phosphate + Pyruvate (R05605, EC 4.1.2.14). Catalysed by 2-dehydro-3-deoxyphosphogluconate aldolase / (4S)-4-hydroxy-2-oxoglutarate aldolase: OW255_12545.
4) D-Glyceraldehyde 3-phosphate <=> 3-Phospho-D-glyceroyl phosphate. Reaction R01061 (gap), as in step 6 of reaction sequence 1.
5) 3-Phospho-D-glyceroyl phosphate <=> 3-Phospho-D-glycerate. Reaction R01512 (OW255_04725), as in step 7 of reaction sequence 1.

[Reaction sequence 8 (genes listed for only part of it)]
1) 3-Phospho-D-glycerate => 3-Phosphonooxypyruvate. 3-Phospho-D-glycerate + NAD+ <=> 3-Phosphonooxypyruvate + NADH + H+ (R01513, EC 1.1.1.95). Catalysed by D-3-phosphoglycerate dehydrogenase / 2-oxoglutarate reductase: OW255_17765.
2) 3-Phosphonooxypyruvate => O-Phospho-L-serine. O-Phospho-L-serine + 2-Oxoglutarate <=> 3-Phosphonooxypyruvate + L-Glutamate (R04173, EC 2.6.1.52). Catalysed by phosphoserine aminotransferase: serC (OW255_17770).
3) O-Phospho-L-serine => L-Serine. Reaction R00582. No gene is listed for this step.

[Further reactions]
  Acetyl-CoA => Malonyl-CoA. ATP + Acetyl-CoA + HCO3- <=> ADP + Orthophosphate + Malonyl-CoA (R00742, EC 6.4.1.2). Catalysed by acetyl-CoA carboxylase, biotin carboxylase subunit: OW255_20570; acetyl-CoA carboxylase biotin carboxyl carrier protein: accB (OW255_20580).
  Fumarate <=> (S)-Malate. (S)-Malate <=> Fumarate + H2O (R01082, EC 4.2.1.2). Catalysed by fumarate hydratase subunit alpha: OW255_20785; fumarate hydratase subunit beta: OW255_20780.
  Succinyl-CoA => Succinate semialdehyde. Succinyl-CoA + NADPH + H+ <=> Succinate semialdehyde + NADP+ + CoA (R09280, EC 1.2.1.76). Catalysed by succinate-semialdehyde dehydrogenase: OW255_07505.
  4-Hydroxybutyryl-CoA <=> Crotonoyl-CoA. 4-Hydroxybutyryl-CoA <=> Crotonoyl-CoA + H2O (R10782, EC 4.2.1.120). Catalysed by 4-hydroxybutyryl-CoA dehydratase / vinylacetyl-CoA-Delta-isomerase: OW255_07515.
  Crotonoyl-CoA <=> (S)-3-Hydroxybutanoyl-CoA. (S)-3-Hydroxybutanoyl-CoA <=> Crotonoyl-CoA + H2O (R03026, EC 4.2.1.150). Catalysed by short-chain-enoyl-CoA hydratase: OW255_07575.
  Acetoacetyl-CoA <=> Acetyl-CoA. 2 Acetyl-CoA <=> CoA + Acetoacetyl-CoA (R00238, EC 2.3.1.9). Catalysed by acetyl-CoA C-acetyltransferase: OW255_05415, OW255_07570, OW255_13815.
  Acetyl-CoA <=> Pyruvate. 2 Reduced ferredoxin + Acetyl-CoA + CO2 + 2 H+ <=> 2 Oxidized ferredoxin + Pyruvate + CoA (R01196, EC 1.2.7.1, 1.2.7.11). Catalysed by 2-oxoglutarate/2-oxoacid ferredoxin oxidoreductase subunit alpha: OW255_13205; 2-oxoglutarate/2-oxoacid ferredoxin oxidoreductase subunit beta: OW255_13200; pyruvate-ferredoxin/flavodoxin oxidoreductase: nifJ (OW255_12380).
  D-Erythrose 4-phosphate + Glycerone phosphate => Sedoheptulose 1,7-bisphosphate. Sedoheptulose 1,7-bisphosphate <=> Glycerone phosphate + D-Erythrose 4-phosphate (R01829, EC 4.1.2.13). Catalysed by fructose-bisphosphate aldolase, class II: OW255_01940, OW255_11470, fba.
  Acetyl-CoA <=> Pyruvate. Pyruvate + CoA + Oxidized flavodoxin <=> Acetyl-CoA + CO2 + Reduced flavodoxin (R10866, EC 1.2.8.1). Catalysed by pyruvate-ferredoxin/flavodoxin oxidoreductase: nifJ.
  Pyruvate => Phosphoenolpyruvate. ATP + Pyruvate + Orthophosphate <=> AMP + Phosphoenolpyruvate + Diphosphate (R00206, EC 2.7.9.1). Catalysed by pyruvate, orthophosphate dikinase: ppdK (OW255_05195).
  Succinyl-CoA <=> 2-Oxoglutarate. 2 Reduced ferredoxin + Succinyl-CoA + CO2 + 2 H+ <=> 2 Oxidized ferredoxin + 2-Oxoglutarate + CoA (R01197, EC 1.2.7.11, 1.2.7.3). Catalysed by 2-oxoglutarate/2-oxoacid ferredoxin oxidoreductase subunit alpha: OW255_13205; 2-oxoglutarate/2-oxoacid ferredoxin oxidoreductase subunit beta: OW255_13200.
  Glycine => L-Serine. 5,10-Methylenetetrahydrofolate + Glycine + H2O <=> Tetrahydrofolate + L-Serine (R00945, EC 2.1.2.1). Catalysed by glycine hydroxymethyltransferase: OW255_03620.
  D-Glucono-1,5-lactone 6-phosphate => 6-Phospho-D-gluconate. D-Glucono-1,5-lactone 6-phosphate + H2O <=> 6-Phospho-D-gluconate (R02035, EC 3.1.1.31). Catalysed by 6-phosphogluconolactonase: OW255_02870.
  (S)-Malate <=> Pyruvate. (S)-Malate + NAD+ <=> Pyruvate + CO2 + NADH + H+ (R00214, EC 1.1.1.38). Catalysed by malate dehydrogenase (oxaloacetate-decarboxylating): OW255_07480, OW255_09120.
  Propanoyl-CoA => Propenoyl-CoA. Electron-transferring flavoprotein + Propanoyl-CoA <=> Reduced electron-transferring flavoprotein + Propenoyl-CoA (R04432, EC 1.3.8.1). Catalysed by butyryl-CoA dehydrogenase: OW255_07595.
  Oxaloacetate => Phosphoenolpyruvate. ATP + Oxaloacetate <=> ADP + Phosphoenolpyruvate + CO2 (R00341, EC 4.1.1.49). Catalysed by phosphoenolpyruvate carboxykinase (ATP): OW255_09940.
  D-Ribose 5-phosphate <=> 5-Phospho-alpha-D-ribose 1-diphosphate. ATP + D-Ribose 5-phosphate <=> AMP + 5-Phospho-alpha-D-ribose 1-diphosphate (R01049, EC 2.7.6.1). Catalysed by ribose-phosphate pyrophosphokinase: OW255_10470, OW255_20310.
  D-Glyceraldehyde => D-Glycerate. D-Glyceraldehyde + H2O + Oxidized ferredoxin <=> D-Glycerate + H+ + Reduced ferredoxin (R08571, EC 1.2.7.5). Catalysed by aldehyde:ferredoxin oxidoreductase: OW255_07010.
  Succinate semialdehyde <=> 4-Hydroxybutanoic acid. 4-Hydroxybutanoic acid + NAD+ <=> Succinate semialdehyde + NADH + H+ (R01644, EC 1.1.1.61). Catalysed by 4-hydroxybutyrate dehydrogenase: OW255_07510.
  4-Hydroxybutanoic acid <=> 4-Hydroxybutyryl-CoA. 4-Hydroxybutanoic acid + Acetyl-CoA <=> 4-Hydroxybutyryl-CoA + Acetate (R05336, EC 2.8.3.-). Catalysed by 4-hydroxybutyrate CoA-transferase: OW255_07520, OW255_07525.
  Butanoyl-CoA => Crotonoyl-CoA. Butanoyl-CoA + FAD <=> FADH2 + Crotonoyl-CoA (R01175, EC 1.3.8.1). Catalysed by butyryl-CoA dehydrogenase: OW255_07595.
  (S)-3-Hydroxybutanoyl-CoA <=> Acetoacetyl-CoA. (S)-3-Hydroxybutanoyl-CoA + NADP+ <=> Acetoacetyl-CoA + NADPH + H+ (R01976, EC 1.1.1.157). Catalysed by 3-hydroxybutyryl-CoA dehydrogenase: OW255_07580.
  D-Glyceraldehyde 3-phosphate => 3-Phospho-D-glycerate. D-Glyceraldehyde 3-phosphate + NADP+ + H2O <=> 3-Phospho-D-glycerate + NADPH + H+ (R01058, EC 1.2.1.9). Catalysed by glyceraldehyde-3-phosphate dehydrogenase (NADP+): OW255_13235.
  alpha-D-Glucose 6-phosphate <=> beta-D-Fructose 6-phosphate (R02740, EC 5.3.1.9). Catalysed by glucose-6-phosphate isomerase: OW255_20500.
  L-Serine => Ammonia + Pyruvate. L-Serine <=> Pyruvate + Ammonia (R00220, EC 4.3.1.17, 4.3.1.19). Catalysed by L-serine dehydratase: sdaAA (OW255_04705), sdaAB (OW255_04710); threonine dehydratase: ilvA (OW255_11390).
  Ammonia => Carbamoyl phosphate. ATP + Ammonia + HCO3- <=> ADP + Carbamoyl phosphate + H2O (R00150, EC 2.7.2.2). Catalysed by carbamate kinase: OW255_08440.

This pathway is Carbon metabolism - Lacrimispora xylanolytica.
KEGG pathway lxa01200
Class: Pathway map

Carbon metabolism is the most basic aspect of life. This map presents an overall view of central carbon metabolism, where the number of carbons is shown for each compound denoted by a circle, excluding a cofactor (CoA, CoM, THF, or THMPT) that is replaced by an asterisk. The map contains carbon utilization pathways of glycolysis (map00010), pentose phosphate pathway (map00030), and citrate cycle (map00020), and six known carbon fixation pathways (map00710 and map00720) as well as some pathways of methane metabolism (map00680). The six carbon fixation pathways are: (1) reductive pentose phosphate cycle (Calvin cycle) in plants and cyanobacteria that perform oxygenic photosynthesis, (2) reductive citrate cycle in photosynthetic green sulfur bacteria and some chemolithoautotrophs, (3) 3-hydroxypropionate bi-cycle in photosynthetic green nonsulfur bacteria, two variants of 4-hydroxybutyrate pathways in Crenarchaeota called (4) hydroxypropionate-hydroxybutyrate cycle and (5) dicarboxylate-hydroxybutyrate cycle, and (6) reductive acetyl-CoA pathway in methanogenic bacteria.

[Modules complete in this genome]
  Cysteine biosynthesis, serine => cysteine (M00021)
  Citrate cycle, first carbon oxidation, oxaloacetate => 2-oxoglutarate (M00010)
  Glycolysis, core module involving three-carbon compounds (M00002)
  PRPP biosynthesis, ribose-5P => PRPP (M00005)
  Glycolysis (Embden-Meyerhof pathway), glucose => pyruvate (M00001)
  Pentose phosphate pathway, non-oxidative phase, fructose-6P => ribose-5P (M00007)
  Phosphate acetyltransferase-acetate kinase pathway, acetyl-CoA => acetate (M00579)
  Pyruvate oxidation, pyruvate => acetyl-CoA (M00307)
